AGORA2 Escherichia coli KTE123: Folate metabolism
Organism: Escherichia coli KTE123
29 reactions and 32 genes.

1. 4-amino-4-deoxychorismate synthase (ADCS), EC 2.6.1.85
   chorismate + L-glutamine -> 4-amino-4-deoxychorismate + L-glutamate  (cytosol)
   Genes: 1182712.3.4066_22.peg or 1182712.3.956_21.peg

2. 4-aminobenzoate synthase (ADCL), EC 4.1.3.38
   4-amino-4-deoxychorismate -> 4-Aminobenzoate + H+ + Pyruvate  (cytosol)
   Genes: 1182712.3.3383.peg

3. dihydropteroate synthase (DHPS), EC 2.5.1.15
   2-Amino-4-hydroxy-6-hydroxymethyl-7,8-dihydropteridine + 4-Aminobenzoate -> Dihydropteroate + H2O  (cytosol)
   Genes: (A1YA_RS20290 or WP_000764750.1) or WP_000445244.1

4. dihydrofolate synthase (DHFS), EC 6.3.2.12
   ATP + Dihydropteroate + L-glutamate -> ADP + 7,8-Dihydrofolate + H+ + phosphate  (cytosol)
   Genes: 1182712.3.4667_11_19.peg

5. dihydrofolate reductase (DHFOR2), EC 1.5.1.3
   7,8-Dihydrofolate + NADP+ <-> Folate + NADPH  (cytosol)
   Genes: A1YA_RS05875 or (WP_000624375.1 or A1YA_RS13140)

6. Dihydrofolate Reductase (DHFR), EC 1.5.1.3
   7,8-Dihydrofolate + H+ + NADPH <-> NADP+ + 5,6,7,8-Tetrahydrofolate  (cytosol)
   Genes: 1182712.3.2288_12.peg

7. 5-Formyltetrahydrofolate:L-glutamate N-formiminotransferase (5MTHFGLUNFT)
   5-formyltetrahydrofolate(2-) + L-glutamate <-> H+ + N-Formyl-L-glutamate + 5,6,7,8-Tetrahydrofolate  (cytosol)
   Genes: A1YA_RS19745 or WP_000004421.1

8. TetrahydrofolateL-glutamate gamma-ligase (ADP-forming) (FPGS_tm), EC 6.3.2.17
   ATP + L-glutamate + 5,6,7,8-Tetrahydrofolate -> ADP + H+ + phosphate + Tetrahydrofolyl-[Glu](2)  (cytosol)
   Genes: 1182712.3.4667_11_19.peg

9. Glutamate formiminotransferase (EC 2.1.2.5) @ Glutamate formyltransferase (GLUFORT)
   5-Formiminotetrahydrofolate + L-glutamate <-> N-Formimidoyl-L-glutamate + H+ + 5,6,7,8-Tetrahydrofolate  (cytosol)
   Genes: A1YA_RS19745 or WP_000004421.1

10. Glycine Cleavage System (GLYCL), EC 2.1.2.10
   Glycine + NAD+ + 5,6,7,8-Tetrahydrofolate -> CO2 + 5,10-Methylenetetrahydrofolate + NADH + Ammonium  (cytosol)
   Genes: WP_001028626.1 or A1YA_RS01050

11. methylenetetrahydrofolate reductase NADPH2 (METFR), EC 1.5.1.20
   5-Methyltetrahydrofolate + NADP+ <-> 2 H+ + 5,10-Methylenetetrahydrofolate + NADPH  (cytosol)
   Genes: A1YA_RS16285 or WP_000007515.1

12. Methylenetetrahydrofolate Dehydrogenase (NADP) (MTHFD), EC 1.5.1.5
   5,10-Methylenetetrahydrofolate + NADP+ <-> 5,10-Methenyltetrahydrofolate + NADPH  (cytosol)
   Genes: A1YA_RS10885 and A1YA_RS10885

13. aminomethyltransferase (FOMETR)
   5-formyltetrahydrofolate(2-) + H+ <-> H2O + 5,10-Methenyltetrahydrofolate  (cytosol)
   Genes: WP_001028626.1 or A1YA_RS01050

14. Methenyltetrahydrofolate Cyclohydrolase (MTHFC), EC 3.5.4.9
   H2O + 5,10-Methenyltetrahydrofolate <-> 10-Formyltetrahydrofolate + H+  (cytosol)
   Genes: A1YA_RS10885 and A1YA_RS10885

15. Folylpolyglutamate Synthetase (10Fthf) (FPGS7), EC 6.3.2.17
   10-Formyltetrahydrofolate + ATP + 4 L-glutamate -> 10-formyltetrahydrofolate-[Glu](5) + ADP + 3 H2O + H+ + phosphate  (cytosol)
   Genes: A1YA_RS02050 and A1YA_RS02050

16. formyltetrahydrofolate deformylase (FTHFD), EC 3.5.1.10
   10-Formyltetrahydrofolate + H2O -> Formate + H+ + 5,6,7,8-Tetrahydrofolate  (cytosol)
   Genes: A1YA_RS07445 or WP_000555849.1

17. rxn03005 (THFHL)
   N2-Formyl-N1-(5-phospho-D-ribosyl)glycinamide + 2 H+ + 5,6,7,8-Tetrahydrofolate <-> N1-(5-Phospho-D-ribosyl)glycinamide + H2O + 5,10-Methenyltetrahydrofolate  (cytosol)
   Genes: A1YA_RS01050 or WP_001028626.1

18. dihydropteroate synthase (FOLD3), EC 2.5.1.15
   2-Amino-4-hydroxy-6-hydroxymethyl-7,8-dihydropteridine diphosphate + 4-Aminobenzoate -> Dihydropteroate + Diphosphate  (cytosol)
   Genes: 1182712.3.775.peg

19. alkaline phosphatase (Dihydroneopterin) (AKP1), EC 3.1.3.1
   7,8-dihydroneopterin 3-triphosphate(4-) + 3 H2O -> Dihydroneopterin + 2 H+ + 3 phosphate  (cytosol)
   Genes: A1YA_RS11605 or WP_000814404.1

20. dihydroneopterin aldolase (DHNPA), EC 4.1.2.25
   Dihydroneopterin -> 2-Amino-4-hydroxy-6-hydroxymethyl-7,8-dihydropteridine + glycolaldehyde  (cytosol)
   Genes: 1182712.3.666_7.peg

21. 2-amino-4-hydroxy-6-hydroxymethyldihydropteridine diphosphokinase (HPPK), EC 2.7.6.3
   2-Amino-4-hydroxy-6-hydroxymethyl-7,8-dihydropteridine + ATP -> 2-Amino-4-hydroxy-6-hydroxymethyl-7,8-dihydropteridine diphosphate + AMP + H+  (cytosol)
   Genes: 1182712.3.2393.peg

22. Meso-diaminopimelate D-dehydrogenase (DAPMDH), EC 1.4.1.16
   meso-2,6-Diaminoheptanedioate + H2O + NADP+ <-> H+ + L-2-Amino-6-oxopimelate + NADPH + Ammonium  (cytosol)
   Genes: 1182712.3.413.peg

23. Dihydroneopterin triphosphate pyrophosphatase (DNTPPA), EC 3.6.1.-
   7,8-dihydroneopterin 3-triphosphate(4-) + H2O -> Dihydroneopterin monophosphate + H+ + Diphosphate  (cytosol)

24. Dihydroneopterin monophosphate dephosphorylase (DNMPPA), EC 3.6.1.-
   Dihydroneopterin monophosphate + H2O -> Dihydroneopterin + phosphate  (cytosol)

25. 5-Formethyltetrahydrofolate Cyclo-Ligase (FTHFCL), EC 6.3.3.2
   5-formyltetrahydrofolate(2-) + ATP -> ADP + 5,10-Methenyltetrahydrofolate + phosphate  (cytosol)
   Genes: A1YA_RS21745 or WP_000192752.1

26. GTP 7, 8-8, 9-Dihydrolase (r0120), EC 3.5.4.16
   GTP + H2O -> Formamidopyrimidine nucleoside triphosphate  (cytosol)
   Genes: A1YA_RS02835 or (A1YA_RS17695 or WP_001065732.1)

27. Formamidopyrimidine Nucleoside Triphosphate 7, 8-8, 9-Dihydrolase (r0775), EC 3.5.4.16
   Formamidopyrimidine nucleoside triphosphate + H2O -> 2,5-Diaminopyrimidine nucleoside triphosphate + Formate + H+  (cytosol)
   Genes: A1YA_RS02835 or (WP_001065732.1 or A1YA_RS17695)

28. GTP 7, 8-8, 9-Dihydrolase (r0777), EC 3.5.4.16
   2,5-Diaminopyrimidine nucleoside triphosphate -> 2,5-Diamino-6-(5-triphosphoryl-3,4-trihydroxy-2-oxopentyl)- amino-4-oxopyrimidine  (cytosol)
   Genes: A1YA_RS02835 or (WP_001065732.1 or A1YA_RS17695)

29. 2-Amino-4-Hydroxy-6- (Erythro-1, 2, 3-Trihydroxypropyl) Dihydropteridine Triphosphate 7, 8-8, 9-Dihydrolase (r0708), EC 3.5.4.16
   7,8-dihydroneopterin 3-triphosphate(4-) + H2O -> 2,5-Diamino-6-(5-triphosphoryl-3,4-trihydroxy-2-oxopentyl)- amino-4-oxopyrimidine  (cytosol)
   Genes: A1YA_RS02835 or (A1YA_RS17695 or WP_001065732.1)